# Pentose phosphate pathway - Mycobacteroides abscessus subsp. bolletii 50594
KEGG pathway mabb00030
Organism: Mycobacteroides abscessus subsp. bolletii 50594 (Prokaryotes > Bacteria > Actinomycetota > Mycobacteroides)
Derived from the reference map by orthology, which does not show that the pathway is active here.
Class: Metabolism > Carbohydrate metabolism

The pentose phosphate pathway is a process of glucose turnover that produces NADPH as reducing equivalents and pentoses as essential parts of nucleotides. There are two different phases in the pathway. One is irreversible oxidative phase in which glucose-6P is converted to ribulose-5P by oxidative decarboxylation, and NADPH is generated. The other is reversible non-oxidative phase in which phosphorylated sugars are interconverted to generate xylulose-5P, ribulose-5P, and ribose-5P. Phosphoribosyl pyrophosphate (PRPP) formed from ribose-5P is an activated compound used in the biosynthesis of histidine and purine/pyrimidine nucleotides. This pathway map also shows the Entner-Doudoroff pathway where 6-P-gluconate is dehydrated and then cleaved into pyruvate and glyceraldehyde-3P.

## Pentose phosphate pathway (Pentose phosphate cycle) (module M00004, complete in this genome)
1) beta-D-Glucose 6-phosphate => D-Glucono-1,5-lactone 6-phosphate. beta-D-Glucose 6-phosphate + NADP+ <=> D-Glucono-1,5-lactone 6-phosphate + NADPH + H+ (R02736, EC 1.1.1.363, 1.1.1.49). Catalysed by glucose-6-phosphate 1-dehydrogenase: MASS_2708. Alternatively: beta-D-Glucose 6-phosphate + NAD+ <=> D-Glucono-1,5-lactone 6-phosphate + NADH + H+ (R10907, EC 1.1.1.363). Catalysed by glucose-6-phosphate 1-dehydrogenase: MASS_2708.
2) D-Glucono-1,5-lactone 6-phosphate => 6-Phospho-D-gluconate. D-Glucono-1,5-lactone 6-phosphate + H2O <=> 6-Phospho-D-gluconate (R02035, EC 3.1.1.31). Catalysed by 6-phosphogluconolactonase: MASS_2710.
3) 6-Phospho-D-gluconate => D-Ribulose 5-phosphate. 6-Phospho-D-gluconate + NADP+ <=> D-Ribulose 5-phosphate + CO2 + NADPH + H+ (R01528, EC 1.1.1.44). Catalysed by 6-phosphogluconate dehydrogenase: MASS_0003, MASS_2333. Alternatively: 6-Phospho-D-gluconate + NAD+ <=> D-Ribulose 5-phosphate + CO2 + NADH + H+ (R10221, EC 1.1.1.343). Catalysed by 6-phosphogluconate dehydrogenase: MASS_0003, MASS_2333.
4) D-Ribulose 5-phosphate <=> D-Xylulose 5-phosphate (R01529, EC 5.1.3.1). Catalysed by ribulose-phosphate 3-epimerase: MASS_2750.
5) From the product of step 3: D-Ribulose 5-phosphate <=> D-Ribose 5-phosphate. D-Ribose 5-phosphate <=> D-Ribulose 5-phosphate (R01056, EC 5.3.1.6). Catalysed by ribose 5-phosphate isomerase B: MASS_1670.
6) D-Ribose 5-phosphate + D-Xylulose 5-phosphate <=> Sedoheptulose 7-phosphate + D-Glyceraldehyde 3-phosphate. Sedoheptulose 7-phosphate + D-Glyceraldehyde 3-phosphate <=> D-Ribose 5-phosphate + D-Xylulose 5-phosphate (R01641, EC 2.2.1.1). Catalysed by transketolase: MASS_2706.
7) Sedoheptulose 7-phosphate + D-Glyceraldehyde 3-phosphate <=> D-Erythrose 4-phosphate + D-Fructose 6-phosphate (R08575, EC 2.2.1.2). Catalysed by transaldolase: MASS_2707.
8) D-Erythrose 4-phosphate + D-Xylulose 5-phosphate <=> D-Fructose 6-phosphate + D-Glyceraldehyde 3-phosphate. D-Fructose 6-phosphate + D-Glyceraldehyde 3-phosphate <=> D-Erythrose 4-phosphate + D-Xylulose 5-phosphate (R01067, EC 2.2.1.1). Catalysed by transketolase: MASS_2706.
9) D-Fructose 6-phosphate <=> alpha-D-Glucose 6-phosphate. alpha-D-Glucose 6-phosphate <=> D-Fructose 6-phosphate (R13199, EC 5.3.1.9). Catalysed by glucose-6-phosphate isomerase: pgi (MASS_1043).
10) alpha-D-Glucose 6-phosphate <=> beta-D-Glucose 6-phosphate (R02739, EC 5.3.1.9). Catalysed by glucose-6-phosphate isomerase: pgi.

## Formaldehyde assimilation, ribulose monophosphate pathway (module M00345, partly present)
1) D-Ribulose 5-phosphate + Formaldehyde <=> D-arabino-Hex-3-ulose 6-phosphate. Reaction R05338. No gene is listed for this step.
2) D-arabino-Hex-3-ulose 6-phosphate <=> D-Fructose 6-phosphate. Reaction R05339. No gene is listed for this step.
3) D-Fructose 6-phosphate => D-Fructose 1,6-bisphosphate. ATP + D-Fructose 6-phosphate <=> ADP + D-Fructose 1,6-bisphosphate (R00756, EC 2.7.1.11). Catalysed by ATP-dependent phosphofructokinase / diphosphate-dependent phosphofructokinase: MASS_3274.
4) D-Fructose 1,6-bisphosphate <=> D-Glyceraldehyde 3-phosphate. D-Fructose 1,6-bisphosphate <=> Glycerone phosphate + D-Glyceraldehyde 3-phosphate (R01068, EC 4.1.2.13). Catalysed by fructose-bisphosphate aldolase, class II: MASS_4291.

## Further reactions
* D-Ribose 5-phosphate <=> 5-Phospho-alpha-D-ribose 1-diphosphate. ATP + D-Ribose 5-phosphate <=> AMP + 5-Phospho-alpha-D-ribose 1-diphosphate (R01049, EC 2.7.6.1). Catalysed by ribose-phosphate pyrophosphokinase: MASS_1144.
* D-Xylulose 5-phosphate => D-Glyceraldehyde 3-phosphate. D-Xylulose 5-phosphate + Orthophosphate <=> Acetyl phosphate + D-Glyceraldehyde 3-phosphate + H2O (R01621, EC 4.1.2.9). Catalysed by xylulose-5-phosphate/fructose-6-phosphate phosphoketolase: MASS_2426, MASS_2506.
* D-Fructose 6-phosphate <=> D-Fructose 1,6-bisphosphate. Diphosphate + D-Fructose 6-phosphate <=> Orthophosphate + D-Fructose 1,6-bisphosphate (R00764, EC 2.7.1.90). Catalysed by ATP-dependent phosphofructokinase / diphosphate-dependent phosphofructokinase: MASS_3274.
* D-Fructose 1,6-bisphosphate => D-Fructose 6-phosphate. D-Fructose 1,6-bisphosphate + H2O <=> D-Fructose 6-phosphate + Orthophosphate (R00762, EC 3.1.3.11). Catalysed by fructose-1,6-bisphosphatase II: glpX (MASS_1249); fructose-bisphosphatase: MASS_3563.
* alpha-D-Glucose 6-phosphate <=> beta-D-Fructose 6-phosphate (R02740, EC 5.3.1.9). Catalysed by glucose-6-phosphate isomerase: pgi.
* D-Gluconic acid => 6-Phospho-D-gluconate. ATP + D-Gluconic acid <=> ADP + 6-Phospho-D-gluconate (R01737, EC 2.7.1.12). Catalysed by gluconokinase: MASS_3645.
* D-Ribose <=> D-Ribose 5-phosphate. ATP + D-Ribose <=> ADP + D-Ribose 5-phosphate (R01051, EC 2.7.1.15). Catalysed by ribokinase: MASS_1711.
* alpha-D-Ribose 1-phosphate <=> D-Ribose 5-phosphate (R01057, EC 5.4.2.2). Catalysed by phosphoglucomutase: MASS_3479.
* 2-Deoxy-D-ribose 5-phosphate <=> D-Glyceraldehyde 3-phosphate. 2-Deoxy-D-ribose 5-phosphate <=> D-Glyceraldehyde 3-phosphate + Acetaldehyde (R01066, EC 4.1.2.4). Catalysed by deoxyribose-phosphate aldolase: MASS_4088.
* Deoxyribose <=> 2-Deoxy-D-ribose 5-phosphate. 2-Deoxy-D-ribose 5-phosphate + ADP <=> Deoxyribose + ATP (R02750, EC 2.7.1.15). Catalysed by ribokinase: MASS_1711.

## Modules complete in this genome
* Pentose phosphate pathway (Pentose phosphate cycle) (M00004)
* PRPP biosynthesis, ribose-5P => PRPP (M00005)
* Pentose phosphate pathway, oxidative phase, glucose-6P => ribulose-5P (M00006)
* Pentose phosphate pathway, non-oxidative phase, fructose-6P => ribose-5P (M00007)
